Transport reactions in Homo sapiens (part 10 of 20)
Subsystem of blankName (saracardoso/Metabolic_Models), a genome-scale metabolic model of Homo sapiens. It holds 4034 reactions and 586 genes.

reaction | equation | compartment | EC | gene rule | PMID
MAR05237 | LDL remnant [extracellular] → LDL remnant [lysosome] | several | - | - | -
MAR05240 | LDL [endoplasmic reticulum] → LDL [extracellular] | several | - | - | - Closed in the default model.
MAR05246 | chylomicron remnant [extracellular] → chylomicron remnant [lysosome] | several | - | LDLR | -
MAR05295 | ATP [cytosol] + H2O [cytosol] + K+ [extracellular] + Na+ [cytosol] → ADP [cytosol] + H+ [cytosol] + K+ [cytosol] + Na+ [extracellular] + Pi [cytosol] | several | 3.6.3.9 | (ATP1B4 and FXYD2 and ATP1A1) or (ATP1A2 and ATP1B2 and FXYD2) or (ATP1A2 and ATP1B3 and FXYD2) or (ATP1B4 and ATP1A3 and FXYD2) or (ATP1A3 and FXYD2 and ATP1B1) or (ATP1A3 and ATP1B2 and FXYD2) or (ATP1B3 and ATP1A3 and FXYD2) or (ATP1B4 and ATP1A4 and FXYD2) or (ATP1A4 and FXYD2 and ATP1B1) or (ATP1B2 and ATP1A4 and FXYD2) or (ATP1B3 and ATP1A4 and FXYD2) or (FXYD2 and ATP1B1 and ATP1A1) or (ATP1B2 and FXYD2 and ATP1A1) or (ATP1B3 and FXYD2 and ATP1A1) or (ATP1A2 and ATP1B4 and FXYD2) or (ATP1A2 and FXYD2 and ATP1B1) | 2835623, 6258180
MAR05296 | methanol [cytosol] ⇌ methanol [extracellular] | several | - | - | -
MAR05303 | ATP [cytosol] ⇌ ATP [extracellular] | several | - | - | 10913128, 11147574, 11557556, 12269403, 14613890, 15210701, 15958381, 17124168, 179827, 18697206, 3031070, 3244197, 9305892
MAR05413 | H+ [extracellular] + Pi [extracellular] → H+ [cytosol] + Pi [cytosol] | several | - | SLC20A1 or SLC20A2 | -
MAR05429 | ATP [cytosol] + H2O [cytosol] + 2 K+ [extracellular] + 3 Na+ [cytosol] → ADP [cytosol] + H+ [cytosol] + 2 K+ [cytosol] + 3 Na+ [extracellular] + Pi [cytosol] | several | - | (ATP1B4 and FXYD2 and ATP1A1) or (ATP1A2 and ATP1B2 and FXYD2) or (ATP1A2 and ATP1B3 and FXYD2) or (ATP1B4 and ATP1A3 and FXYD2) or (ATP1A3 and FXYD2 and ATP1B1) or (ATP1A3 and ATP1B2 and FXYD2) or (ATP1B3 and ATP1A3 and FXYD2) or (ATP1B4 and ATP1A4 and FXYD2) or (ATP1A4 and FXYD2 and ATP1B1) or (ATP1B2 and ATP1A4 and FXYD2) or (ATP1B3 and ATP1A4 and FXYD2) or (FXYD2 and ATP1B1 and ATP1A1) or (ATP1B2 and FXYD2 and ATP1A1) or (ATP1B3 and FXYD2 and ATP1A1) or (ATP1A2 and ATP1B4 and FXYD2) or (ATP1A2 and FXYD2 and ATP1B1) | -
MAR05430 | H+ [cytosol] + Na+ [extracellular] → H+ [extracellular] + Na+ [cytosol] | several | - | SLC9A3 or SLC9A1 or SLC9A2 or SLC9A5 or SLC9A4 or SLC9A9 | - Closed in the default model.
MAR05433 | K+ [cytosol] → K+ [extracellular] | several | - | (ABCC8 and KCNJ8) or (ABCC9 and KCNJ8) or (ABCC8 and KCNJ11) or (ABCC9 and KCNJ11) | - Closed in the default model.
MAR05435 | 2 Na+ [extracellular] + taurolithocholate [extracellular] → 2 Na+ [cytosol] + taurolithocholate [cytosol] | several | - | SLC10A1 or SLC10A2 | 11076396, 11819755, 17404808, 6384004 Closed in the default model.
MAR05436 | glycolithocholate [extracellular] + 2 Na+ [extracellular] → glycolithocholate [cytosol] + 2 Na+ [cytosol] | several | - | SLC10A1 or SLC10A2 | 11076396, 11819755, 17404808, 6384004 Closed in the default model.
MAR05437 | 2 Na+ [extracellular] + tauroursodeoxycholate [extracellular] → 2 Na+ [cytosol] + tauroursodeoxycholate [cytosol] | several | - | SLC10A1 or SLC10A2 | 11076396, 11819755, 17404808, 6384004 Closed in the default model.
MAR05438 | glycoursodeoxycholate [extracellular] + 2 Na+ [extracellular] → glycoursodeoxycholate [cytosol] + 2 Na+ [cytosol] | several | - | SLC10A1 or SLC10A2 | 11076396, 11819755, 17404808, 6384004 Closed in the default model.
MAR05440 | bilirubin [extracellular] → bilirubin [cytosol] | several | - | - | 12883891, 12856180, 11023036, 1554704, 18021224, 4553030, 793184, 8725559, 8781017, 12739169 Closed in the default model.
MAR05993 | citrate [extracellular] + H+ [extracellular] → citrate [cytosol] + H+ [cytosol] | several | - | - | -
MAR05994 | citrate [extracellular] + Na+ [extracellular] → citrate [cytosol] + Na+ [cytosol] | several | - | SLC13A2 or SLC13A5 | - Closed in the default model.
MAR05995 | citrate [extracellular] + 2 Na+ [extracellular] → citrate [cytosol] + 2 Na+ [cytosol] | several | - | SLC13A2 | - Closed in the default model.
MAR05996 | citrate [extracellular] + 3 Na+ [extracellular] → citrate [cytosol] + 3 Na+ [cytosol] | several | - | SLC7A6 or SLC13A3 | 12739168, 12915942 Closed in the default model.
MAR05997 | citrate [extracellular] + 4 Na+ [extracellular] → citrate [cytosol] + 4 Na+ [cytosol] | several | - | SLC13A5 | 12915942 Closed in the default model.
MAR06057 | Na+ [extracellular] + Pi [extracellular] → Na+ [cytosol] + Pi [cytosol] | several | - | SLC17A1 | 12811560 Closed in the default model.
MAR06247 | prostaglandin F2alpha [extracellular] → prostaglandin F2alpha [cytosol] | several | - | SLC22A2 or SLC22A3 or SLCO2A1 or SLC22A1 | 12883891, 12856180, 11023036, 1554704, 18021224, 4553030, 793184, 8725559, 8781017, 12739169
MAR06252 | 20-hydroxy-arachidonate [cytosol] → 20-hydroxy-arachidonate [extracellular] | several | - | - | 12883891, 12856180, 11023036, 1554704, 18021224, 4553030, 793184, 8725559, 8781017, 12739169 Closed in the default model.
MAR06266 | prostaglandin D2 [extracellular] → prostaglandin D2 [cytosol] | several | - | SLCO2A1 | 12883891, 12856180, 11023036, 1554704, 18021224, 4553030, 793184, 8725559, 8781017, 12739169 Closed in the default model.
MAR06406 | ATP [cytosol] + H2O [cytosol] + lipoic acid [extracellular] + 2 Na+ [extracellular] → ADP [cytosol] + H+ [cytosol] + lipoic acid [cytosol] + 2 Na+ [cytosol] + Pi [cytosol] | several | - | SLC5A6 | 16415531
MAR06424 | alpha-tocotrienol [cytosol] ⇌ alpha-tocotrienol [extracellular] | several | - | - | -
MAR06439 | gamma-tocotrienol [extracellular] → gamma-tocotrienol [cytosol] | several | - | - | -
MAR06440 | gamma-tocotrienol [cytosol] → gamma-tocotrienol [endoplasmic reticulum] | several | - | - | - Closed in the default model.
MAR06462 | gamma-tocopherol [cytosol] ⇌ gamma-tocopherol [extracellular] | several | - | - | -
MAR06474 | alpha-tocopherol [cytosol] ⇌ alpha-tocopherol [extracellular] | several | - | NPC1L1 and SCARB1 | -
MAR06512 | FAD [cytosol] ⇌ FAD [extracellular] | several | - | MTREX or PHPT1 or MTMR1 or PLPP1 or TRNT1 or MTMR2 or SGPP1 or MTMR6 or PLPP2 or PLPP3 or SGPP2 | 14977409, 17466261
MAR06516 | hydrogen-cyanide [cytosol] ⇌ hydrogen-cyanide [extracellular] | several | - | - | -
MAR06628 | retinol [extracellular] → retinol [cytosol] | several | - | (RBP1 and STRA6 and RBP4) or (RBP2 and STRA6 and RBP4) | -
MAR06629 | retinol [cytosol] ⇌ retinol [endoplasmic reticulum] | several | - | - | -
MAR07109 | benzo[a]pyrene [extracellular] → benzo[a]pyrene [cytosol] | several | - | - | -
MAR07111 | naphthalene [extracellular] → naphthalene [cytosol] | several | - | - | -
MAR07113 | aflatoxin B1 [extracellular] → aflatoxin B1 [cytosol] | several | - | - | -
MAR07115 | trichloroethene [extracellular] → trichloroethene [cytosol] | several | - | - | -
MAR07117 | bromobenzene [extracellular] → bromobenzene [cytosol] | several | - | - | -
MAR07119 | 7,12-dimethylbenz[a]anthracene [extracellular] → 7,12-dimethylbenz[a]anthracene [cytosol] | several | - | - | -
MAR07121 | 4-(n-nitrosomethylamino)-1-(3-pyridyl)-1-butanone [extracellular] → 4-(n-nitrosomethylamino)-1-(3-pyridyl)-1-butanone [cytosol] | several | - | - | -
MAR07123 | 1-nitronaphthalene [extracellular] → 1-nitronaphthalene [cytosol] | several | - | - | -
MAR07125 | 1,1-dichloroethylene [extracellular] → 1,1-dichloroethylene [cytosol] | several | - | - | -
MAR07127 | 1,2-dibromoethane [extracellular] → 1,2-dibromoethane [cytosol] | several | - | - | -
MAR07223 | heparan sulfate proteoglycan [Golgi apparatus] → heparan sulfate proteoglycan [extracellular] | several | - | - | -
MAR07224 | heparan sulfate proteoglycan [extracellular] → heparan sulfate proteoglycan [lysosome] | several | - | - | -
MAR07253 | xylitol [cytosol] ⇌ xylitol [extracellular] | several | - | - | -
MAR07372 | keratan sulfate I [Golgi apparatus] → keratan sulfate I [extracellular] | several | - | - | -
MAR07374 | keratan sulfate I [extracellular] → keratan sulfate I [lysosome] | several | - | - | -
MAR07453 | keratan sulfate II (core 2-linked) [Golgi apparatus] → keratan sulfate II (core 2-linked) [extracellular] | several | - | - | -
MAR07454 | keratan sulfate II (core 2-linked) [extracellular] → keratan sulfate II (core 2-linked) [lysosome] | several | - | - | -
MAR07482 | keratan sulfate II (core 4-linked) [Golgi apparatus] → keratan sulfate II (core 4-linked) [extracellular] | several | - | - | -
MAR07483 | keratan sulfate II (core 4-linked) [extracellular] → keratan sulfate II (core 4-linked) [lysosome] | several | - | - | -
MAR07499 | chondroitin sulfate A (GalNAc4S-GlcA) proteoglycan [Golgi apparatus] → chondroitin sulfate A (GalNAc4S-GlcA) proteoglycan [extracellular] | several | - | SLC29A2 | -
MAR07500 | chondroitin sulfate A (GalNAc4S-GlcA) proteoglycan [extracellular] → chondroitin sulfate A (GalNAc4S-GlcA) proteoglycan [lysosome] | several | - | - | -
MAR07511 | chondroitin sulfate B - dermatan sulfate (IdoA2S-GalNAc4S) proteoglycan [Golgi apparatus] → chondroitin sulfate B - dermatan sulfate (IdoA2S-GalNAc4S) proteoglycan [extracellular] | several | - | - | - Closed in the default model.
MAR07512 | chondroitin sulfate B - dermatan sulfate (IdoA2S-GalNAc4S) proteoglycan [extracellular] → chondroitin sulfate B - dermatan sulfate (IdoA2S-GalNAc4S) proteoglycan [lysosome] | several | - | - | -
MAR07523 | chondroitin sulfate C (GalNAc6S-GlcA) proteoglycan [Golgi apparatus] → chondroitin sulfate C (GalNAc6S-GlcA) proteoglycan [extracellular] | several | - | - | - Closed in the default model.
MAR07524 | chondroitin sulfate C (GalNAc6S-GlcA) proteoglycan [extracellular] → chondroitin sulfate C (GalNAc6S-GlcA) proteoglycan [lysosome] | several | - | - | -
MAR07539 | chondroitin sulfate D (GlcNAc6S-GlcA2S) proteoglycan [Golgi apparatus] → chondroitin sulfate D (GlcNAc6S-GlcA2S) proteoglycan [extracellular] | several | - | - | - Closed in the default model.
MAR07540 | chondroitin sulfate D (GlcNAc6S-GlcA2S) proteoglycan [extracellular] → chondroitin sulfate D (GlcNAc6S-GlcA2S) proteoglycan [lysosome] | several | - | - | -
MAR07555 | chondroitin sulfate E (GalNAc4,6diS-GlcA) proteoglycan [Golgi apparatus] → chondroitin sulfate E (GalNAc4,6diS-GlcA) proteoglycan [extracellular] | several | - | - | - Closed in the default model.
MAR07556 | chondroitin sulfate E (GalNAc4,6diS-GlcA) proteoglycan [extracellular] → chondroitin sulfate E (GalNAc4,6diS-GlcA) proteoglycan [lysosome] | several | - | - | -
MAR07579 | PA6 [Golgi apparatus] → PA6 [extracellular] | several | - | - | - Closed in the default model.
MAR07581 | PA6 [extracellular] → PA6 [lysosome] | several | - | - | -
MAR07583 | n2m2nmasn [Golgi apparatus] ⇌ n2m2nmasn [extracellular] | several | - | - | -
MAR07584 | n2m2nmasn [extracellular] → n2m2nmasn [lysosome] | several | - | - | -
MAR07608 | 2-acetyl-1-alkyl-sn-glycero-3-phosphocholine [cytosol] ⇌ 2-acetyl-1-alkyl-sn-glycero-3-phosphocholine [extracellular] | several | - | - | -
MAR07609 | 1-organyl-2-lyso-sn-glycero-3-phosphocholine [cytosol] → 1-organyl-2-lyso-sn-glycero-3-phosphocholine [extracellular] | several | - | - | - Closed in the default model.
MAR07634 | 3 5-hydroxy-L-tryptophan [cytosol] + 2 ATP [cytosol] + 2 H2O [cytosol] → 3 5-hydroxy-L-tryptophan [extracellular] + 2 ADP [cytosol] + 2 H+ [cytosol] + 2 Pi [cytosol] | several | - | SLC18A1 or SLC18A2 | -
MAR07635 | 3 adrenaline [cytosol] + 2 ATP [cytosol] + 2 H2O [cytosol] → 2 ADP [cytosol] + 3 adrenaline [extracellular] + 2 H+ [cytosol] + 2 Pi [cytosol] | several | - | SLC18A1 or SLC18A2 | - Closed in the default model.
MAR09192 | adrenaline [cytosol] ⇌ adrenaline [extracellular] | several | - | SLC22A2 or SLC29A4 or SLC22A1 | -
MAR07679 | 1-methylnicotinamide [cytosol] + ATP [cytosol] + H2O [cytosol] → 1-methylnicotinamide [extracellular] + ADP [cytosol] + H+ [cytosol] + Pi [cytosol] | several | - | - | - Closed in the default model.
MAR09618 | 1-methylnicotinamide [cytosol] ⇌ 1-methylnicotinamide [extracellular] | several | - | SLC22A2 or SLC22A1 | -
MAR07680 | cys-gly [extracellular] + 2 H+ [extracellular] → cys-gly [cytosol] + 2 H+ [cytosol] | several | - | SLC15A1 or SLC15A2 | -
MAR07690 | PNP [cytosol] → PNP [extracellular] | several | - | - | - Closed in the default model.
MAR07691 | ATP [cytosol] + cAMP [cytosol] + H2O [cytosol] → ADP [cytosol] + cAMP [extracellular] + H+ [cytosol] + Pi [cytosol] | several | - | ABCC5 or ABCC11 or ABCC4 | -
MAR07692 | ATP [cytosol] + cGMP [cytosol] + H2O [cytosol] → ADP [cytosol] + cGMP [extracellular] + H+ [cytosol] + Pi [cytosol] | several | - | ABCC5 or ABCC11 or ABCC4 | -
MAR07735 | heme [cytosol] ⇌ heme [extracellular] | several | - | SLC46A1 | 17129779
MAR07774 | NAD+ [cytosol] → NAD+ [extracellular] | several | - | - | -
MAR07781 | ADP [cytosol] → ADP [extracellular] | several | - | - | - Closed in the default model.
MAR07787 | CTP [cytosol] → CTP [extracellular] | several | - | - | - Closed in the default model.
MAR07798 | CO [cytosol] ⇌ CO [extracellular] | several | - | - | -
MAR07896 | ethanolamine [cytosol] ⇌ ethanolamine [extracellular] | several | - | - | -
MAR07898 | ITP [cytosol] ⇌ ITP [extracellular] | several | - | - | -
MAR07900 | dITP [cytosol] ⇌ dITP [extracellular] | several | - | - | -
MAR07903 | malonate [cytosol] → malonate [extracellular] | several | - | - | - Closed in the default model.
MAR07904 | Na+ [extracellular] + selenate [extracellular] → Na+ [cytosol] + selenate [cytosol] | several | - | SLC13A1 | -
MAR07905 | ADP-ribose [cytosol] ⇌ ADP-ribose [extracellular] | several | - | CD38 | -
MAR07906 | dihydroneopterin [cytosol] → dihydroneopterin [extracellular] | several | - | - | - Closed in the default model.
MAR07961 | 6beta-hydroxytestosterone [cytosol] → 6beta-hydroxytestosterone [extracellular] | several | - | - | - Closed in the default model.
MAR07964 | ATP [cytosol] + estrone-glucuronide [cytosol] + H2O [cytosol] → ADP [cytosol] + estrone-glucuronide [extracellular] + H+ [cytosol] + Pi [cytosol] | several | - | ABCC3 | - Closed in the default model.
MAR07967 | androsterone-glucuronide [cytosol] + ATP [cytosol] + H2O [cytosol] → ADP [cytosol] + androsterone-glucuronide [extracellular] + H+ [cytosol] + Pi [cytosol] | several | - | ABCC1 | -
MAR07975 | 5alpha-dihydrotestosterone-sulfate [cytosol] → 5alpha-dihydrotestosterone-sulfate [extracellular] | several | - | - | - Closed in the default model.
MAR07979 | testosterone sulfate [cytosol] → testosterone sulfate [extracellular] | several | - | - | - Closed in the default model.
MAR07982 | ATP [cytosol] + etiocholan-3alpha-ol-17-one 3-glucuronide [cytosol] + H2O [cytosol] → ADP [cytosol] + etiocholan-3alpha-ol-17-one 3-glucuronide [extracellular] + H+ [cytosol] + Pi [cytosol] | several | - | ABCC1 | -
MAR07986 | 16-glucuronide-estriol [cytosol] + ATP [cytosol] + H2O [cytosol] → 16-glucuronide-estriol [extracellular] + ADP [cytosol] + H+ [cytosol] + Pi [cytosol] | several | - | ABCC1 | -
MAR07990 | 5alpha-dihydrotestosterone-glucuronide [cytosol] + ATP [cytosol] + H2O [cytosol] → 5alpha-dihydrotestosterone-glucuronide [extracellular] + ADP [cytosol] + H+ [cytosol] + Pi [cytosol] | several | - | ABCC1 | -
MAR07994 | vitamin D2 [cytosol] ⇌ vitamin D2 [extracellular] | several | - | - | -
MAR07997 | 25-hydroxyvitamin D2 [cytosol] ⇌ 25-hydroxyvitamin D2 [extracellular] | several | - | - | -
MAR08010 | calcidiol [cytosol] ⇌ calcidiol [extracellular] | several | - | - | -
MAR08023 | [protein]-L-lysine [cytosol] ⇌ [protein]-L-lysine [extracellular] | several | - | - | -
Peptide (Lysine) Nuclear Transport via Diffusion | [protein]-L-lysine [extracellular] ⇌ [protein]-L-lysine [nucleus] | several | 3.1.4.17 | - | -
MAR08031 | debrisoquin [cytosol] ⇌ debrisoquin [extracellular] | several | - | SLC22A2 | -
MAR08033 | 4-hydroxy-debrisoquine [cytosol] ⇌ 4-hydroxy-debrisoquine [extracellular] | several | - | - | -
MAR08035 | 4-nitrocatechol [cytosol] → 4-nitrocatechol [extracellular] | several | - | - | - Closed in the default model.
MAR08039 | coumarin [cytosol] → coumarin [extracellular] | several | - | - | - Closed in the default model.
MAR08041 | umbelliferone [cytosol] → umbelliferone [extracellular] | several | - | - | - Closed in the default model.
MAR08042 | antipyrine [cytosol] ⇌ antipyrine [extracellular] | several | - | - | -
MAR08044 | edaravone [cytosol] ⇌ edaravone [extracellular] | several | - | - | -
MAR08045 | omeprazole [cytosol] ⇌ omeprazole [extracellular] | several | - | - | -
MAR08047 | 5-hydroxy-omeprazole [cytosol] ⇌ 5-hydroxy-omeprazole [extracellular] | several | - | - | -
MAR08048 | paclitaxel [cytosol] → paclitaxel [extracellular] | several | - | - | - Closed in the default model.
MAR08050 | 6-hydroxypaclitaxel [cytosol] → 6-hydroxypaclitaxel [extracellular] | several | - | - | - Closed in the default model.
MAR08051 | tolbutamide [cytosol] → tolbutamide [extracellular] | several | - | - | - Closed in the default model.
MAR08053 | 4-hydroxy-tolbutamide [cytosol] → 4-hydroxy-tolbutamide [extracellular] | several | - | - | - Closed in the default model.
MAR08054 | nifedipine [cytosol] → nifedipine [extracellular] | several | - | - | - Closed in the default model.
MAR08056 | hydroxy-nifedipine [cytosol] → hydroxy-nifedipine [extracellular] | several | - | - | - Closed in the default model.
MAR08057 | ebastine [cytosol] → ebastine [extracellular] | several | - | - | - Closed in the default model.
MAR08061 | hydroxylated-ebastine [cytosol] → hydroxylated-ebastine [extracellular] | several | - | - | - Closed in the default model.
MAR08073 | deoxyribose [cytosol] → deoxyribose [extracellular] | several | - | - | - Closed in the default model.
MAR08079 | 2-methylcitrate [cytosol] ⇌ 2-methylcitrate [extracellular] | several | - | - | -
MAR08080 | 3,4-dihydroxyphenylethyleneglycol [cytosol] ⇌ 3,4-dihydroxyphenylethyleneglycol [extracellular] | several | - | - | -
MAR08095 | norepinephrine sulfate [cytosol] → norepinephrine sulfate [extracellular] | several | - | - | -
MAR08101 | 4-nitrophenyl-sulfate [cytosol] → 4-nitrophenyl-sulfate [extracellular] | several | - | - | - Closed in the default model.
MAR08103 | 4-pyridoxate [cytosol] + ATP [cytosol] + H2O [cytosol] → 4-pyridoxate [extracellular] + ADP [cytosol] + H+ [cytosol] + Pi [cytosol] | several | - | - | -
MAR08104 | 5-alpha-dihydrotestosterone [cytosol] ⇌ 5-alpha-dihydrotestosterone [extracellular] | several | - | - | -
MAR08154 | gal-glcnac-gal-globoside [cytosol] ⇌ gal-glcnac-gal-globoside [extracellular] | several | - | - | -
MAR08158 | sialyl(1,3)-sialyl(2,6)-galactosylgloboside [cytosol] ⇌ sialyl(1,3)-sialyl(2,6)-galactosylgloboside [extracellular] | several | - | - | -
MAR08161 | sialyl(2,3)-sialyl(2,6)-galactosylgloboside [cytosol] ⇌ sialyl(2,3)-sialyl(2,6)-galactosylgloboside [extracellular] | several | - | - | -
MAR08164 | disialylgalactosylgloboside [cytosol] ⇌ disialylgalactosylgloboside [extracellular] | several | - | - | -
MAR08214 | digalactosylceramidesulfate [cytosol] ⇌ digalactosylceramidesulfate [extracellular] | several | - | - | -
MAR08223 | fucosyl-galactosylgloboside [cytosol] → fucosyl-galactosylgloboside [extracellular] | several | - | - | - Closed in the default model.
MAR08225 | acetyl-CoA [cytosol] ⇌ acetyl-CoA [Golgi apparatus] | several | - | SLC33A1 | -
MAR08229 | 9-O-acetylated-GD3 [cytosol] ⇌ 9-O-acetylated-GD3 [extracellular] | several | - | - | -
MAR08231 | 9-O-acetylated-GT3 [cytosol] ⇌ 9-O-acetylated-GT3 [extracellular] | several | - | - | -
MAR08240 | sphinganine-1-phosphate [cytosol] ⇌ sphinganine-1-phosphate [extracellular] | several | - | - | -
MAR08247 | sphingosylphosphorylcholine [cytosol] ⇌ sphingosylphosphorylcholine [extracellular] | several | - | - | -
MAR08253 | galgalgalthcrm heparan sulfate [cytosol] ⇌ galgalgalthcrm heparan sulfate [extracellular] | several | - | - | -
MAR08266 | fucacgalfucgalacglcgalgluside heparan sulfate [cytosol] → fucacgalfucgalacglcgalgluside heparan sulfate [extracellular] | several | - | - | - Closed in the default model.
MAR08270 | fucgalfucgalacglcgalgluside heparan sulfate [cytosol] → fucgalfucgalacglcgalgluside heparan sulfate [extracellular] | several | - | - | - Closed in the default model.
MAR08273 | glycolipid [cytosol] → glycolipid [extracellular] | several | - | - | - Closed in the default model.
MAR08283 | galfuc12gal14acglcgalgluside heparan sulfate [cytosol] → galfuc12gal14acglcgalgluside heparan sulfate [extracellular] | several | - | - | - Closed in the default model.
MAR08290 | type III A glycolipid [cytosol] ⇌ type III A glycolipid [extracellular] | several | - | - | -
MAR08297 | type IIIAb [cytosol] ⇌ type IIIAb [extracellular] | several | - | - | -
MAR08300 | galfucgalacglcgal14acglcgalgluside heparan sulfate [cytosol] → galfucgalacglcgal14acglcgalgluside heparan sulfate [extracellular] | several | - | - | - Closed in the default model.
MAR08304 | galgalfucfucgalacglcgalacglcgal14acglcgalgluside heparan sulfate [cytosol] ⇌ galgalfucfucgalacglcgalacglcgal14acglcgalgluside heparan sulfate [extracellular] | several | - | - | -
MAR08311 | fucfucfucgalacglc13galacglcgal14acglcgalgluside heparan sulfate [cytosol] ⇌ fucfucfucgalacglc13galacglcgal14acglcgalgluside heparan sulfate [extracellular] | several | - | - | -
MAR08313 | fucfuc132galacglcgal14acglcgalgluside heparan sulfate [cytosol] → fucfuc132galacglcgal14acglcgalgluside heparan sulfate [extracellular] | several | - | - | - Closed in the default model.
MAR08315 | fucfucfucgalacglcgal14acglcgalgluside heparan sulfate [cytosol] → fucfucfucgalacglcgal14acglcgalgluside heparan sulfate [extracellular] | several | - | - | - Closed in the default model.
MAR08321 | IV3Neu5Ac,III4Fuc-Lc4Cer [cytosol] ⇌ IV3Neu5Ac,III4Fuc-Lc4Cer [extracellular] | several | - | - | -
MAR08324 | lacto-N-fucopentaosyl-III-ceramide [cytosol] → lacto-N-fucopentaosyl-III-ceramide [extracellular] | several | - | - | - Closed in the default model.
MAR08329 | 3,8-LD1 [cytosol] ⇌ 3,8-LD1 [extracellular] | several | - | - | -
MAR08336 | III3Fuc-nLc6Cer [cytosol] → III3Fuc-nLc6Cer [extracellular] | several | - | - | - Closed in the default model.
MAR08339 | VI3NeuAc-nLc6Cer [cytosol] → VI3NeuAc-nLc6Cer [extracellular] | several | - | - | - Closed in the default model.
MAR08340 | L-arabinose [cytosol] ⇌ L-arabinose [extracellular] | several | - | - | -
MAR08343 | L-arabitol [cytosol] → L-arabitol [extracellular] | several | - | - | -
MAR08374 | chitin-component [cytosol] → chitin-component [extracellular] | several | - | - | - Closed in the default model.
MAR08408 | H2O2 [cytosol] → H2O2 [extracellular] | several | - | - | - Closed in the default model.
MAR08420 | 2,6-dimethylheptanoyl-carnitine [cytosol] ⇌ 2,6-dimethylheptanoyl-carnitine [extracellular] | several | - | - | -
MAR08520 | 1-alkyl-2-lysoglycerol-3-phosphocholine [cytosol] ⇌ 1-alkyl-2-lysoglycerol-3-phosphocholine [extracellular] | several | - | - | -
MAR08536 | tyramine-O-sulfate [cytosol] → tyramine-O-sulfate [extracellular] | several | - | - | - Closed in the default model.
MAR08567 | maltodecaose [cytosol] → maltodecaose [extracellular] | several | - | - | - Closed in the default model.
MAR08586 | maltose [cytosol] ⇌ maltose [extracellular] | several | - | SLC2A3 | -
MAR08593 | androsterone [cytosol] ⇌ androsterone [extracellular] | several | - | - | -
MAR08595 | limonene [cytosol] ⇌ limonene [extracellular] | several | - | - | -
MAR08597 | (-)-trans-carveol [cytosol] ⇌ (-)-trans-carveol [extracellular] | several | - | - | -
MAR08599 | perillyl alcohol [cytosol] → perillyl alcohol [extracellular] | several | - | - | - Closed in the default model.
MAR08600 | (+)-alpha-pinene [cytosol] → (+)-alpha-pinene [extracellular] | several | - | - | - Closed in the default model.
MAR08602 | alpha-pinene-oxide [cytosol] → alpha-pinene-oxide [extracellular] | several | - | - | - Closed in the default model.
MAR08612 | aquacob(III)alamin [extracellular] → aquacob(III)alamin [cytosol] | several | - | - | -
MAR08636 | cytosine [cytosol] ⇌ cytosine [extracellular] | several | - | SLC29A2 | -
MAR08678 | cortisol [cytosol] ⇌ cortisol [extracellular] | several | - | - | -
MAR08679 | corticosterone [cytosol] ⇌ corticosterone [extracellular] | several | - | - | -
MAR08686 | 3-mercaptolactate-cysteine-disulfide [cytosol] → 3-mercaptolactate-cysteine-disulfide [extracellular] | several | - | - | -
MAR08696 | beta-carotene [cytosol] ⇌ beta-carotene [extracellular] | several | - | - | -
MAR08723 | dopamine-3-O-sulfate [cytosol] → dopamine-3-O-sulfate [extracellular] | several | - | - | -
MAR08732 | 3 Na+ [extracellular] + selenate [extracellular] → 3 Na+ [cytosol] + selenate [cytosol] | several | - | SLC13A1 | - Closed in the default model.
MAR08760 | D-tagatose [extracellular] → D-tagatose [cytosol] | several | - | - | -
MAR08797 | phenylacetylglutamine [cytosol] ⇌ phenylacetylglutamine [extracellular] | several | - | - | -
MAR08846 | dehydroascorbic acid [cytosol] → dehydroascorbic acid [extracellular] | several | - | SLC2A3 or SLC2A1 or SLC2A4 | - Closed in the default model.
MAR08849 | 3,5,3-triiodothyronine-4-sulfate [cytosol] → 3,5,3-triiodothyronine-4-sulfate [extracellular] | several | - | - | - Closed in the default model.
MAR08850 | ATP [cytosol] + H2O [cytosol] + testosterone glucuronide [cytosol] → ADP [cytosol] + H+ [cytosol] + Pi [cytosol] + testosterone glucuronide [extracellular] | several | - | ABCC1 | -
MAR08852 | testosterone [cytosol] ⇌ testosterone [extracellular] | several | - | - | -
MAR08853 | 3 Na+ [extracellular] + thiosulfate [extracellular] → 3 Na+ [cytosol] + thiosulfate [cytosol] | several | - | SLC13A1 | - Closed in the default model.
MAR08854 | thromboxane A2 [cytosol] ⇌ thromboxane A2 [extracellular] | several | - | - | -
MAR08861 | H2O [cytosol] + urea [cytosol] → H2O [extracellular] + urea [extracellular] | several | - | SLC14A2 or SLC14A1 | - Closed in the default model.
MAR08863 | 12-hydroxydodecanoic acid [cytosol] → 12-hydroxydodecanoic acid [extracellular] | several | - | - | - Closed in the default model.
MAR08864 | 14-hydroxytetradecanoic acid [cytosol] → 14-hydroxytetradecanoic acid [extracellular] | several | - | - | - Closed in the default model.
MAR08865 | 16-hydroxyhexadecanoic acid [cytosol] → 16-hydroxyhexadecanoic acid [extracellular] | several | - | - | - Closed in the default model.
MAR08866 | 19-hydroxytestosterone [cytosol] ⇌ 19-hydroxytestosterone [extracellular] | several | - | - | -
MAR08869 | aflatoxin B1-exo-8,9-epoxide [cytosol] ⇌ aflatoxin B1-exo-8,9-epoxide [extracellular] | several | - | - | -
MAR08870 | estradiol-17beta [cytosol] ⇌ estradiol-17beta [extracellular] | several | - | - | -
MAR08873 | IV3NeuAc,III3Fuc-nLc4Cer [cytosol] → IV3NeuAc,III3Fuc-nLc4Cer [extracellular] | several | - | - | - Closed in the default model.
MAR08878 | globoside [cytosol] ⇌ globoside [extracellular] | several | - | - | -
MAR08881 | GD1beta [cytosol] ⇌ GD1beta [extracellular] | several | - | - | -
MAR08883 | GD1c [cytosol] → GD1c [extracellular] | several | - | - | - Closed in the default model.
MAR08889 | betaine [extracellular] + 2 Na+ [extracellular] → betaine [cytosol] + 2 Na+ [cytosol] | several | - | SLC6A12 | - Closed in the default model.
MAR08892 | ATP [cytosol] + H2O [cytosol] + K+ [extracellular] → ADP [cytosol] + H+ [cytosol] + K+ [cytosol] + Pi [cytosol] | several | 3.6.3.10 | (ATP4A and ATP4B) or (ATP12A and ATP4B) | - Closed in the default model.
MAR08893 | glycerate [cytosol] → glycerate [extracellular] | several | - | - | -
MAR08896 | GP1calpha [cytosol] ⇌ GP1calpha [extracellular] | several | - | - | -
MAR08898 | GP1c [cytosol] → GP1c [extracellular] | several | - | - | - Closed in the default model.
MAR08899 | GQ1balpha [cytosol] ⇌ GQ1balpha [extracellular] | several | - | - | -
MAR08901 | GQ1b [cytosol] ⇌ GQ1b [extracellular] | several | - | - | -
MAR08903 | GT1a [cytosol] ⇌ GT1a [extracellular] | several | - | - | -
MAR08905 | 4-hydroxy-17beta-estradiol [cytosol] ⇌ 4-hydroxy-17beta-estradiol [extracellular] | several | - | - | -
MAR08907 | 4-hydroxyphenylacetate [cytosol] ⇌ 4-hydroxyphenylacetate [extracellular] | several | - | - | -
MAR08913 | lactose [Golgi apparatus] → lactose [cytosol] | several | - | - | - Closed in the default model.
MAR08763 | lactose [cytosol] → lactose [lysosome] | several | - | - | - Closed in the default model.
MAR08925 | Na+ [extracellular] + NH3 [cytosol] → Na+ [cytosol] + NH3 [extracellular] | several | - | SLC9A3 or SLC9A1 or SLC9A2 | - Closed in the default model.
MAR08927 | (1R,2S)-naphthalene 1,2-oxide [cytosol] ⇌ (1R,2S)-naphthalene 1,2-oxide [extracellular] | several | - | - | -
MAR08931 | progesterone [cytosol] ⇌ progesterone [extracellular] | several | - | - | -
MAR09173 | XTP [cytosol] ⇌ XTP [extracellular] | several | - | - | -
MAR09175 | itaconate [cytosol] → itaconate [extracellular] | several | - | - | - Closed in the default model.
MAR09176 | estriol [cytosol] ⇌ estriol [extracellular] | several | - | - | -
MAR09182 | D-arginine [cytosol] ⇌ D-arginine [extracellular] | several | - | - | -
MAR09183 | ADP-glucose [cytosol] ⇌ ADP-glucose [extracellular] | several | - | - | -
MAR09184 | ADP-mannose [cytosol] ⇌ ADP-mannose [extracellular] | several | - | - | -
MAR09185 | D-ribulose [cytosol] ⇌ D-ribulose [extracellular] | several | - | - | -
MAR09187 | glucose-1,6-bisphosphate [cytosol] ⇌ glucose-1,6-bisphosphate [extracellular] | several | - | - | -
MAR09188 | hyodeoxycholate [cytosol] → hyodeoxycholate [extracellular] | several | - | - | - Closed in the default model.
MAR09189 | glycodeoxycholate [cytosol] → glycodeoxycholate [extracellular] | several | - | - | - Closed in the default model.
MAR09193 | agmatine [cytosol] → agmatine [extracellular] | several | - | SLC22A2 | - Closed in the default model.
MAR09608 | lipoic acid [extracellular] + 2 Na+ [extracellular] → lipoic acid [cytosol] + 2 Na+ [cytosol] | several | - | SLC5A6 | -
MAR09610 | Na+ [extracellular] + succinate [extracellular] → Na+ [cytosol] + succinate [cytosol] | several | - | SLC13A2 | - Closed in the default model.
MAR09636 | L-iduronic acid [cytosol] → L-iduronic acid [extracellular] | several | - | - | -
MAR09638 | 4-aminobutanal [cytosol] ⇌ 4-aminobutanal [extracellular] | several | - | - | -
MAR09639 | alloxan [cytosol] → alloxan [extracellular] | several | - | - | - Closed in the default model.
MAR09641 | sphingosine [cytosol] ⇌ sphingosine [extracellular] | several | - | - | -
MAR09642 | ADP-ribose-2-phosphate [cytosol] → ADP-ribose-2-phosphate [extracellular] | several | - | - | - Closed in the default model.
MAR09643 | G00040 [cytosol] → G00040 [extracellular] | several | - | - | - Closed in the default model.
MAR09644 | G00079 [cytosol] ⇌ G00079 [extracellular] | several | - | - | -
MAR09645 | G00082 [cytosol] → G00082 [extracellular] | several | - | - | - Closed in the default model.
MAR09647 | V3(NeuAc)2-Gb5Cer [cytosol] ⇌ V3(NeuAc)2-Gb5Cer [extracellular] | several | - | - | -
MAR09651 | G00086 [cytosol] ⇌ G00086 [extracellular] | several | - | - | -
MAR09652 | homovanillate [cytosol] → homovanillate [extracellular] | several | - | - | - Closed in the default model.
MAR09656 | 4-hydroxyretinoic acid [cytosol] → 4-hydroxyretinoic acid [extracellular] | several | - | - | - Closed in the default model.
MAR09657 | 3-deoxy-D-glycero-D-galacto-2-nonulosonic acid [cytosol] ⇌ 3-deoxy-D-glycero-D-galacto-2-nonulosonic acid [extracellular] | several | - | - | -
MAR09659 | eumelanin [cytosol] → eumelanin [extracellular] | several | - | - | - Closed in the default model.
MAR09720 | dolichol [cytosol] → dolichol [extracellular] | several | - | - | - Closed in the default model.
MAR09728 | glycogen [cytosol] ⇌ glycogen [extracellular] | several | - | - | -
MAR04312 | D-glucitol [cytosol] ⇌ D-glucitol [extracellular] | several | - | ARCN1 or COPE or COPA or COPB1 or COPG2 or COPG1 or COPB2 | -
MAR08430 | creatine-phosphate [mitochondria] → creatine-phosphate [cytosol] | several | - | - | - Closed in the default model.
Transport of Creatine Phosphate, Extracellular (Assumed Diffusion) | creatine-phosphate [cytosol] ⇌ creatine-phosphate [extracellular] | several | - | - | -
MAR08070 | (S)-3-sulfolactate [mitochondria] → (S)-3-sulfolactate [cytosol] | several | - | - | -
MAR08071 | (S)-3-sulfolactate [cytosol] → (S)-3-sulfolactate [extracellular] | several | - | - | - Closed in the default model.
MAR09015 | SAM [cytosol] → SAM [mitochondria] | several | - | SLC25A26 | 14674884
MAR09019 | CDP [cytosol] → CDP [mitochondria] | several | - | - | - Closed in the default model.
MAR00166 | pentanoyl-CoA [cytosol] ⇌ pentanoyl-CoA [mitochondria] | several | - | - | -
MAR00172 | heptanoyl-CoA [cytosol] → heptanoyl-CoA [mitochondria] | several | - | - | - Closed in the default model.
MAR00175 | octanoyl-CoA [cytosol] → octanoyl-CoA [mitochondria] | several | - | - | - Closed in the default model.
MAR00178 | nonanoyl-CoA [cytosol] → nonanoyl-CoA [mitochondria] | several | - | - | - Closed in the default model.
MAR00182 | decanoyl-CoA [cytosol] ⇌ decanoyl-CoA [mitochondria] | several | - | - | -
MAR00185 | undecanoyl-CoA [cytosol] → undecanoyl-CoA [mitochondria] | several | - | - | - Closed in the default model.
MAR00578 | acyl-CoA pool [cytosol] → acyl-CoA pool [mitochondria] | several | - | - | 1550861
MAR00587 | CL pool [cytosol] ⇌ CL pool [mitochondria] | several | - | - | -
MAR00962 | 5(S)-HPETE [cytosol] ⇌ 5(S)-HPETE [mitochondria] | several | - | - | -
MAR01145 | 5-oxo-6-trans-LTB4 [cytosol] ⇌ 5-oxo-6-trans-LTB4 [mitochondria] | several | - | - | -
MAR01173 | 3-oxo-10(R)-hydroxy-octadeca-(6E,8E,12Z)-trienoate [cytosol] ⇌ 3-oxo-10(R)-hydroxy-octadeca-(6E,8E,12Z)-trienoate [mitochondria] | several | - | - | -
MAR01187 | 5-oxo-(6E)-12-epi-LTB4 [cytosol] ⇌ 5-oxo-(6E)-12-epi-LTB4 [mitochondria] | several | - | - | -
MAR01215 | 3-oxo-10(S)-hydroxy-octadeca-(6E,8E,12Z)-trienoate [cytosol] ⇌ 3-oxo-10(S)-hydroxy-octadeca-(6E,8E,12Z)-trienoate [mitochondria] | several | - | - | -
MAR01243 | 20-COOH-10,11-dihydro-LTB4 [cytosol] ⇌ 20-COOH-10,11-dihydro-LTB4 [mitochondria] | several | - | - | -
MAR01267 | 10,11-dihydro-LTB4-CoA [cytosol] → 10,11-dihydro-LTB4-CoA [mitochondria] | several | - | - | - Closed in the default model.
MAR01284 | 10,11-dihydro-12-epi-LTB4 [cytosol] ⇌ 10,11-dihydro-12-epi-LTB4 [mitochondria] | several | - | - | -
MAR01572 | HMG-CoA [cytosol] ⇌ HMG-CoA [mitochondria] | several | - | - | -
MAR01602 | 5beta-cholestan-3alpha,7alpha,12alpha-triol [cytosol] ⇌ 5beta-cholestan-3alpha,7alpha,12alpha-triol [mitochondria] | several | - | - | 12543708
MAR01925 | cholesterol-STAR [cytosol] → cholesterol-STAR [mitochondria] | several | - | - | - Closed in the default model.
MAR01930 | isocaproic-aldehyde [mitochondria] → isocaproic-aldehyde [cytosol] | several | - | - | -
MAR08100 | isocaproic-aldehyde [cytosol] ⇌ isocaproic-aldehyde [extracellular] | several | - | - | -
MAR01936 | pregnenolone [cytosol] ⇌ pregnenolone [mitochondria] | several | - | - | -
MAR01994 | 11-deoxycortisol [cytosol] → 11-deoxycortisol [mitochondria] | several | - | - | 15583024 Closed in the default model.
MAR01997 | cortisol [cytosol] ⇌ cortisol [mitochondria] | several | - | - | -
MAR02008 | 11-deoxycorticosterone [cytosol] → 11-deoxycorticosterone [mitochondria] | several | - | - | 15583024
MAR02012 | aldosterone [mitochondria] → aldosterone [cytosol] | several | - | - | -
MAR02013 | aldosterone [cytosol] ⇌ aldosterone [extracellular] | several | - | - | -
MAR02065 | estrone-2,3-quinone [cytosol] ⇌ estrone-2,3-quinone [mitochondria] | several | - | - | -
MAR02080 | estrone-3,4-quinone [cytosol] ⇌ estrone-3,4-quinone [mitochondria] | several | - | - | -
MAR02094 | 17beta-estradiol-3,4-quinone [cytosol] + H+ [inner mitochondria] → 17beta-estradiol-3,4-quinone [mitochondria] + H+ [mitochondria] | several | - | - | -
MAR02105 | 17beta-estradiol-2,3-quinone [cytosol] ⇌ 17beta-estradiol-2,3-quinone [mitochondria] | several | - | - | -
MAR03762 | 2-methyl-3-oxopropanoate [cytosol] → 2-methyl-3-oxopropanoate [mitochondria] | several | - | - | - Closed in the default model.
MAR03789 | methylmalonate [cytosol] ⇌ methylmalonate [mitochondria] | several | - | - | -
MAR03818 | L-glutamate 5-semialdehyde [cytosol] ⇌ L-glutamate 5-semialdehyde [mitochondria] | several | - | - | -
MAR03946 | H2O2 [cytosol] → H2O2 [mitochondria] | several | - | - | - Closed in the default model.
MAR03954 | aminoacetone [mitochondria] → aminoacetone [cytosol] | several | - | - | -
Assumed Passive Diffusion into Extracellular Space | aminoacetone [extracellular] ⇌ aminoacetone [cytosol] | several | - | - | -
MAR04205 | thiamin-PP [cytosol] + H+ [inner mitochondria] → H+ [mitochondria] + thiamin-PP [mitochondria] | several | - | - | -
MAR04266 | nicotinamide D-ribonucleotide [cytosol] → nicotinamide D-ribonucleotide [mitochondria] | several | - | - | - Closed in the default model.
MAR04684 | phenylacetaldehyde [cytosol] + H+ [inner mitochondria] → H+ [mitochondria] + phenylacetaldehyde [mitochondria] | several | - | - | - Closed in the default model.
MAR04720 | pantetheine [cytosol] → pantetheine [mitochondria] | several | - | - | - Closed in the default model.
MAR04729 | N-pantothenoylcysteine [cytosol] ⇌ N-pantothenoylcysteine [mitochondria] | several | - | - | -
MAR04738 | 2-aminoadipate 6-semialdehyde [cytosol] + L-2-aminoadipate [mitochondria] → 2-aminoadipate 6-semialdehyde [mitochondria] + L-2-aminoadipate [cytosol] | several | - | - | - Closed in the default model.
MAR04754 | protoporphyrinogen IX [cytosol] → protoporphyrinogen IX [mitochondria] | several | - | ABCB6 | -
MAR04756 | protoporphyrin [cytosol] → protoporphyrin [mitochondria] | several | - | ABCB6 | - Closed in the default model.
MAR04760 | heme [cytosol] ⇌ heme [mitochondria] | several | - | ABCB6 | 17785948